SRR9274813.asm1 (Gibbons-Lab/2021_microbiome_course_data): Tyrosine, Tryptophan, and Phenylalanine Metabolism
Organism: an organism or community that the file does not name
20 reactions and 22 genes.
The model file names no subsystems; reactions are grouped by the subsystem or pathway that their identifiers have in BiGG, VMH, KEGG or MetaCyc, so a group may be only a fragment of its pathway.

1. 3-deoxy-D-arabino-heptulosonate 7-phosphate synthetase (DDPA), EC 2.5.1.54
   D-Erythrose 4-phosphate + H2O + Phosphoenolpyruvate => 2-Dehydro-3-deoxy-D-arabino-heptonate 7-phosphate + Phosphate  (cytosol)
   Genes: k141_50_112 or k141_50_113
   Rhea 14717, 14718; KEGG R01826; MetaNetX MNXR97218

2. 3-dehydroquinate synthase (DHQS), EC 4.2.3.4
   2-Dehydro-3-deoxy-D-arabino-heptonate 7-phosphate => 3-Dehydroquinate + Phosphate  (cytosol)
   Genes: k141_21_109
   Rhea 21968, 21969; KEGG R03083; MetaNetX MNXR97447

3. 3-dehydroquinate dehydratase, irreversible (DHQTi), EC 4.2.1.10
   3-Dehydroquinate => 3-Dehydroshikimate + H2O  (cytosol)
   Genes: k141_21_108 or k141_21_109 or k141_43_100
   Rhea 21096, 21097; KEGG R03084; MetaNetX MNXR97449

4. Shikimate dehydrogenase (SHK3Dr), EC 1.1.1.25, 1.1.1.282
   3-Dehydroshikimate + H+ + NADPH <=> NADP+ + Shikimate  (cytosol)
   Genes: k141_14_62 or k141_21_109
   Rhea 17737, 17738; KEGG R02413; MetaNetX MNXR104378

5. Shikimate kinase (SHKK), EC 2.7.1.71
   ATP + Shikimate => ADP + H+ + Shikimate 5-phosphate  (cytosol)
   Genes: k141_21_109
   Rhea 13121, 13122; KEGG R02412; MetaNetX MNXR104379

6. 3-phosphoshikimate 1-carboxyvinyltransferase (PSCVT), EC 2.5.1.19
   Phosphoenolpyruvate + Shikimate 5-phosphate <=> 5-O-(1-Carboxyvinyl)-3-phosphoshikimate + Phosphate  (cytosol)
   Genes: k141_21_109 or k141_21_130 or k141_39_144
   Rhea 21256, 21257; KEGG R03460; MetaNetX MNXR103226

7. Chorismate synthase (CHORS), EC 4.2.3.5
   5-O-(1-Carboxyvinyl)-3-phosphoshikimate => Chorismate + Phosphate  (cytosol)
   Genes: k141_21_110
   Rhea 21020, 21021; KEGG R01714; MetaNetX MNXR96709

8. Anthranilate synthase (ANS), EC 4.1.3.27
   Chorismate + L-Glutamine => Anthranilate + L-Glutamate + H+ + Pyruvate  (cytosol)
   Genes: k141_21_23 or k141_41_46 or (k141_21_23 and k141_39_189) or (k141_21_23 and k141_41_46)
   Rhea 21732, 21733; KEGG R00986; MetaNetX MNXR95843

9. Anthranilate phosphoribosyltransferase (ANPRT), EC 2.4.2.18
   Anthranilate + 5-Phospho-alpha-D-ribose 1-diphosphate => Diphosphate + N-(5-Phospho-D-ribosyl)anthranilate  (cytosol)
   Genes: k141_21_23 or k141_39_189 or k141_41_46
   Rhea 11768, 11769; KEGG R01073; MetaNetX MNXR95842

10. Phosphoribosylanthranilate isomerase (irreversible) (PRAIi), EC 5.3.1.24
   N-(5-Phospho-D-ribosyl)anthranilate => 1-(2-Carboxyphenylamino)-1-deoxy-D-ribulose 5-phosphate  (cytosol)
   Genes: k141_39_77
   Rhea 21540, 21541; KEGG R03509; MetaNetX MNXR103156

11. Indole-3-glycerol-phosphate synthase (IGPS), EC 4.1.1.48
   1-(2-Carboxyphenylamino)-1-deoxy-D-ribulose 5-phosphate + H+ => C'-(3-Indolyl)-glycerol 3-phosphate + CO2 + H2O  (cytosol)
   Genes: k141_21_22 or k141_41_46
   Rhea 23476, 23477; KEGG R03508; MetaNetX MNXR100814

12. Tryptophan synthase (indoleglycerol phosphate) (TRPS1), EC 4.2.1.20
   C'-(3-Indolyl)-glycerol 3-phosphate + L-Serine => Glyceraldehyde 3-phosphate + H2O + L-Tryptophan  (cytosol)
   Genes: k141_21_21 or k141_21_22 or (k141_21_21 and k141_21_22)
   Rhea 10532, 10533; KEGG R02722; MetaNetX MNXR104343

13. Tryptophan synthase (indoleglycerol phosphate) (TRPS3), EC 4.1.2.8, 4.2.1.20
   C'-(3-Indolyl)-glycerol 3-phosphate => Glyceraldehyde 3-phosphate + Indole  (cytosol)
   Genes: k141_21_21 or k141_21_22 or (k141_21_21 and k141_21_22)
   Rhea 14081, 14082; KEGG R02340; MetaNetX MNXR99889

14. Tryptophan synthase (indole) (TRPS2), EC 4.2.1.122, 4.2.1.20
   Indole + L-Serine => H2O + L-Tryptophan  (cytosol)
   Genes: k141_21_22 or (k141_21_21 and k141_21_22)
   Rhea 26434, 26435; KEGG R00674; MetaNetX MNXR104946

15. Phenylalanine transaminase (PHETA1), EC 2.6.1.1, 2.6.1.5, 2.6.1.57, 2.6.1.9
   2-Oxoglutarate + L-Phenylalanine <=> L-Glutamate + Phenylpyruvate  (cytosol)
   Genes: k141_14_55 or k141_36_24 or k141_39_73 or k141_41_204 or k141_50_141
   Rhea 25152, 25153; KEGG R00694; MetaNetX MNXR126234

16. Tyrosine transaminase (TYRTA), EC 2.6.1.1, 2.6.1.5, 2.6.1.57, 2.6.1.9
   2-Oxoglutarate + L-Tyrosine <=> 3-(4-Hydroxyphenyl)pyruvate + L-Glutamate  (cytosol)
   Genes: k141_14_55 or k141_36_24 or k141_39_73 or k141_41_204 or k141_50_141
   Rhea 15093, 15094; KEGG R00734; MetaNetX MNXR105000

17. Tyrosine transaminase  irreversible (TYRTAi), EC 2.6.1.1, 2.6.1.5, 2.6.1.57, 2.6.1.9
   3-(4-Hydroxyphenyl)pyruvate + L-Glutamate => 2-Oxoglutarate + L-Tyrosine  (cytosol)
   Genes: k141_50_141
   Rhea 15093, 15094; KEGG R00734; MetaNetX MNXR105000

18. Chorismate mutase (CHORM), EC 5.4.99.5
   Chorismate => Prephenate  (cytosol)
   Genes: k141_43_87
   Rhea 13897, 13898; KEGG R01715; MetaNetX MNXR96708

19. Prephenate dehydrogenase (PPND), EC 1.3.1.12
   NAD+ + Prephenate => 3-(4-Hydroxyphenyl)pyruvate + CO2 + NADH  (cytosol)
   Genes: k141_39_144 or k141_43_87
   Rhea 13869, 13870; KEGG R01728; MetaNetX MNXR103121

20. Prephenate dehydratase (PPNDH), EC 4.2.1.51, 4.2.1.91
   H+ + Prephenate => CO2 + H2O + Phenylpyruvate  (cytosol)
   Genes: k141_39_143
   Rhea 21648, 21649; KEGG R01373; MetaNetX MNXR126086

Genes: k141_21_23, k141_39_189, k141_41_46, k141_43_87, k141_21_110, k141_50_112, k141_50_113, k141_21_109, k141_21_108, k141_43_100, k141_21_22, k141_14_55, k141_36_24, k141_39_73, k141_41_204, k141_50_141, k141_39_144, k141_39_143, k141_39_77, k141_21_130, k141_14_62, k141_21_21